# Cardiolipin Biosynthesis CL(i-13:0/i-15:0/a-15:0/i-21:0) (SMP0057913, PW058838)

Organism: Homo sapiens
Category: Disease

## Description
Cardiolipin (CL) is an important component of the inner mitochondrial membrane where it constitutes about 20% of the total lipid composition. It is essential for the optimal function of numerous enzymes that are involved in mitochondrial energy metabolism. (Wikipedia) Cardiolipin biosynthesis occurs mainly in the mitochondria, but there also exists an alternative synthesis route for CDP-diacylglycerol that takes place in the endoplasmic reticulum. This second route may supplement this pathway. All membrane-localized enzymes are coloured dark green in the image. First, dihydroxyacetone phosphate (or glycerone phosphate) from glycolysis is used by the cytosolic enzyme glycerol-3-phosphate dehydrogenase [NAD(+)] to synthesize sn-glycerol 3-phosphate. Second, the mitochondrial outer membrane enzyme glycerol-3-phosphate acyltransferase esterifies an acyl-group to the sn-1 position of sn-glycerol 3-phosphate to form 1-acyl-sn-glycerol 3-phosphate (lysophosphatidic acid or LPA). Third, the enzyme 1-acyl-sn-glycerol-3-phosphate acyltransferase converts LPA into phosphatidic acid (PA or 1,2-diacyl-sn-glycerol 3-phosphate) by esterifying an acyl-group to the sn-2 position of the glycerol backbone. PA is then transferred to the inner mitochondrial membrane to continue cardiolipin synthesis. Fourth, magnesium-dependent phosphatidate cytidylyltransferase catalyzes the conversion of PA into CDP-diacylglycerol. Fifth, CDP-diacylglycerol--glycerol-3-phosphate 3-phosphatidyltransferase synthesizes phosphatidylglycerophosphate (PGP). Sixth, phosphatidylglycerophosphatase and protein-tyrosine phosphatase dephosphorylates PGP to form phosphatidylglycerol (PG). Last, cardiolipin synthase catalyzes the synthesis of cardiolipin by transferring a phosphatidyl group from a second CDP-diacylglycerol to PG. It requires a divalent metal cation cofactor. Newly synthesized cardiolipins undergo remodeling, a process carried out by the enzyme tafazzin. A mutated tafazzin gene disrupts this post-synthetic remodeling and causes Barth syndrome (BTHS), an X-linked human disease (PMID: 16973164). BTHS patients seem to lack acyl specificity and consequently, many potential cardiolipin species can exist (PMID: 16226238).

## Proteins
Phosphatidate cytidylyltransferase 2 (CDS2, O95674); Cardiolipin synthase (CRLS1, Q9UJA2); CDP-diacylglycerol--glycerol-3-phosphate 3-phosphatidyltransferase, mitochondrial (PGS1, Q32NB8); Glycerol-3-phosphate acyltransferase 1, mitochondrial (GPAM, Q9HCL2); Glycerol-3-phosphate dehydrogenase [NAD(+)], cytoplasmic (GPD1, P21695); Phosphatidylglycerophosphatase and protein-tyrosine phosphatase 1 (PTPMT1, Q8WUK0); 1-acyl-sn-glycerol-3-phosphate acyltransferase epsilon (AGPAT5, Q9NUQ2)

## Metabolites
CDP-DG(a-15:0/i-21:0); CDP-DG(i-13:0/i-15:0); CL(i-13:0/i-15:0/a-15:0/i-21:0); Coenzyme A; Cytidine monophosphate; Cytidine triphosphate; Dihydroxyacetone phosphate; Glycerol 3-phosphate; Hydrogen Ion; Isopentadecanoyl-CoA; Isotridecanoyl-CoA; LPA(i-13:0/0:0); NAD; NADH; PA(i-13:0/i-15:0); PG(i-13:0/i-15:0); PGP(i-13:0/i-15:0); Phosphate; Pyrophosphate; Water

## Reactions and transport
1. NADH + Dihydroxyacetone phosphate + Hydrogen Ion => NAD + Glycerol 3-phosphate; enzyme: Glycerol-3-phosphate dehydrogenase [NAD(+)], cytoplasmic (GPD1)
2. Isotridecanoyl-CoA + Glycerol 3-phosphate => Coenzyme A + LPA(i-13:0/0:0); enzyme: Glycerol-3-phosphate acyltransferase 1, mitochondrial (GPAM)
3. LPA(i-13:0/0:0) + Isopentadecanoyl-CoA => Coenzyme A + PA(i-13:0/i-15:0); enzyme: 1-acyl-sn-glycerol-3-phosphate acyltransferase epsilon (AGPAT5)
4. PA(i-13:0/i-15:0) + Cytidine triphosphate => CDP-DG(i-13:0/i-15:0) + Pyrophosphate; enzyme: Phosphatidate cytidylyltransferase 2 (CDS2); EC 2.7.7.41
5. CDP-DG(i-13:0/i-15:0) + Glycerol 3-phosphate => Cytidine monophosphate + PGP(i-13:0/i-15:0); enzyme: CDP-diacylglycerol--glycerol-3-phosphate 3-phosphatidyltransferase, mitochondrial (PGS1); EC 2.7.8.5
6. Water + PGP(i-13:0/i-15:0) => PG(i-13:0/i-15:0) + Phosphate; enzyme: Phosphatidylglycerophosphatase and protein-tyrosine phosphatase 1 (PTPMT1)
7. PG(i-13:0/i-15:0) + CDP-DG(a-15:0/i-21:0) => Cytidine monophosphate + CL(i-13:0/i-15:0/a-15:0/i-21:0); enzyme: Cardiolipin synthase (CRLS1)

## Linked pathways
Glycolysis via Dihydroxyacetone phosphate

## References
PMID 16678169, PMID 21173190, PMID 22409430, PMID 18238778, PMID 16460752, PMID 24549054, PMID 7772607, PMID 14702039, PMID 17974005